AGORA2 Streptococcus pneumoniae MNZ11b, a genome-scale metabolic model of Streptococcus pneumoniae MNZ11b: subsystems with one or two reactions

Benzoate degradation
1. 4-oxalocrotonate tautomerase (2HMCOXT), EC 5.3.2.6
   2-Hydroxymuconate <=> 4-Oxalocrotonate  (cytosol)
   Genes: SP3UMMC_RS0101430

Butanoate metabolism
1. acetolactate decarboxylase (ACLDC), EC 4.1.1.5
   (S)-2-Acetolactate + H+ => (R)-Acetoin + CO2  (cytosol)
   Genes: SP3UMMC_RS0102980
2. acetoin dehydrogenase complex (ACTNDH), EC 2.3.1.190
   (R)-Acetoin + CoA + NAD+ <=> Acetaldehyde + Acetyl-CoA + H+ + NADH  (cytosol)
   Genes: SP3UMMC_RS0110160 and SP3UMMC_RS0110165 and SP3UMMC_RS0110155 and SP3UMMC_RS0110150

Fatty acid oxidation
1. Acetyl Coenzyme A Acp Transacylase (ACOATA), EC 2.3.1.38
   acyl carrier protein + Acetyl-CoA <=> Acetyl-ACP + CoA  (cytosol)
   Genes: SP3UMMC_RS0106080 and SP3UMMC_RS0106055
2. Malonyl Coenzyme A-Acp Transacylase (MCOATA), EC 2.3.1.85
   acyl carrier protein + Malonyl-CoA <=> CoA + Malonyl-[acyl-carrier protein]  (cytosol)
   Genes: SP3UMMC_RS0106065

Ascorbate and aldarate metabolism
1. L-ascorbate 6-phosphate lactonase (ASCBPL), EC 3.1.1.-
   L-ascorbate-6-phosphate + H2O => 3-keto-L-gulonate-6-phosphate + H+  (cytosol)
   Genes: SP3UMMC_RS0100740

Biotin metabolism
1. biotin-carboxyl-carrier-protein:carbon-dioxide ligase (ADP-forming) (BTNCLi)
   Holocarboxylase (biotin covalent bound to Lys residue of apoC) + ATP + Bicarbonate => ADP + Carboxybiotin-carboxyl-carrier protein + H+ + phosphate  (cytosol)
   Genes: SP3UMMC_RS0106040 and unknown gene and SP3UMMC_RS0106050 and SP3UMMC_RS0107310

Citric acid cycle
1. fumarate reductase (FRD2), EC 1.3.99.1
   Fumarate + Menaquinol 8 => Menaquinone 8 + Succinate  (cytosol)
2. fumarate reductase (FRD3), EC 1.3.99.1
   2-Demethylmenaquinol 8 + Fumarate => 2-Demethylmenaquinone 8 + Succinate  (cytosol)

Lipopolysaccharide biosynthesis
1. Glucosyltransferase IV, reversible (GLCTR4r), EC 2.4.1.-
   phosphate + Sucrose <=> D-Fructose + D-Glucose 1-phosphate  (cytosol)
   Genes: SP3UMMC_RS0107345

tRNA Charging
1. glutamyl-tRNA reductase (GLUTRR), EC 1.2.1.70
   L-Glutamyl-tRNA(Glu) + H+ + NADPH => L-Glutamate 1-semialdehyde + NADP+ + tRNA (Glu)  (cytosol)
2. Glutamyl-tRNA synthetase (GLUTRS), EC 6.1.1.17
   ATP + L-glutamate + tRNA (Glu) => AMP + L-Glutamyl-tRNA(Glu) + Diphosphate  (cytosol)
   Genes: SP3UMMC_RS0110455

Miscellaneous
1. Carboxylic Acid Dissociation (H2CO3D), EC 4.2.1.1
   CO2 + H2O <=> H+ + Bicarbonate  (cytosol)
   Genes: SP3UMMC_RS0108705

Biosynthesis of siderophore group nonribosomal peptides
1. isochorismatase (ICHORT), EC 3.3.2.1
   H2O + Isochorismate => 2,3-Dihydro-2,3-dihydroxybenzoate + Pyruvate  (cytosol)
   Genes: SP3UMMC_RS0106755

Glyoxylate and dicarboxylate metabolism
1. Phosphoglycolate Phosphatase (PGLYCP), EC 3.1.3.18
   2-phosphonatoglycolate(3-) + H2O => glycolate + phosphate  (cytosol)
   Genes: SP3UMMC_RS0100570

Oxidative phosphorylation
1. Inorganic Diphosphatase (PPA), EC 3.6.1.1
   H2O + Diphosphate => H+ + 2 phosphate  (cytosol)
   Genes: SP3UMMC_RS0104855

Lipoate metabolism
1. RE1944 (RE1944C), EC 2.3.1.65
   ATP + Lipoate <=> lipoyl-AMP(1-) + Diphosphate  (cytosol)
   Genes: SP3UMMC_RS0110145

ROS detoxification
1. Superoxide Dismutase (SPODM), EC 1.15.1.1
   2 H+ + 2 superoxide => Hydrogen peroxide + O2  (cytosol)
   Genes: SP3UMMC_RS0109030
2. hydrogen peroxide reductase (thioredoxin) (THIORDXi), EC 1.11.1.7
   Hydrogen peroxide + Reduced thioredoxin => 2 H2O + Oxidized thioredoxin  (cytosol)
   Genes: SP3UMMC_RS0106695

Others
1. Peptide-methionine thioredoxin-disulfide S-oxidoreductase (TRDOXOX)
   H2O + Peptide-L-methionine + Oxidized thioredoxin <=> Peptide-L-methionine (R)-S-oxide + Reduced thioredoxin  (cytosol)
   Genes: SP3UMMC_RS0103145 or SP3UMMC_RS0109465

Sulfur metabolism
1. Thioredoxin reductase (EC 1.8.1.9) (TRDRr)
   H+ + NADPH + Oxidized thioredoxin <=> NADP+ + Reduced thioredoxin  (cytosol)
   Genes: SP3UMMC_RS0104995 or SP3UMMC_RS0109850

Methane metabolism
1. D-Xylulose-5-phosphate:formaldehyde glycolaldehydetransferase (X5PGAT)
   formaldehyde + D-xylulose 5-phosphate(2-) <=> glycerone + Glyceraldehyde 3-phosphate  (cytosol)

Unassigned
1. ATP:(R)-Glycerate 3-Phosphotransferase Ec:2.7.1.31 (r0339)
   ATP + D-glycerate => 3-Phospho-D-glycerate + ADP + H+  (cytosol)
   Genes: SP3UMMC_RS0107060 or SP3UMMC_RS0100405